SRR9205936.asm1 (Gibbons-Lab/2021_microbiome_course_data): Other Amino Acid Metabolism
Organism: an organism or community that the file does not name
3 reactions and 2 genes.
The model file names no subsystems; reactions are grouped by the subsystem or pathway that their identifiers have in BiGG, VMH, KEGG or MetaCyc, so a group may be only a fragment of its pathway.

1. Amidase (AMID4), EC 3.5.1.4
   Acetamide + H2O → Acetate + Ammonium  (cytosol)
   Genes: k141_5_171

2. Choline dehydrogenase (CHOLD), EC 1.1.1.1
   Choline + NAD+ → Betaine aldehyde + H+ + NADH  (cytosol)
   Genes: k141_39_142

3. NH4OH dissociation (NH4OHDs)
   H+ + Ammonium hydroxide ⇌ H2O + Ammonium  (cytosol)